Organism: Bos taurus
Category: Metabolic

Description:
A triglyceride (TG, triacylglycerol, TAG, or triacylglyceride) is an ester derived from glycerol and three fatty acids. Triglycerides are the main constituents of body fat in humans and other animals, as well as vegetable fat. They are also present in the blood to enable the bidirectional transference of adipose fat and blood glucose from the liver, and are a major component of human skin oils (Wikipedia). De novo biosynthesis of triglycerides is also known as the phosphatidic acid pathway, and it is mainly associated with the liver and adipose tissue. All membrane-localized enzymes are coloured dark green in the image. First, dihydroxyacetone phosphate (or glycerone phosphate) from glycolysis is used by the cytosolic enzyme glycerol-3-phosphate dehydrogenase [NAD(+)] to synthesize sn-glycerol 3-phosphate. Second, the mitochondrial outer membrane enzyme glycerol-3-phosphate acyltransferase esterifies an acyl-group to the sn-1 position of sn-glycerol 3-phosphate to form 1-acyl-sn-glycerol 3-phosphate (lysophosphatidic acid or LPA). The next three steps are localized to the endoplasmic reticulum membrane. The enzyme 1-acyl-sn-glycerol-3-phosphate acyltransferase converts LPA into phosphatidic acid (1,2-diacyl-sn-glycerol 3-phosphate) by esterifying an acyl-group to the sn-2 position of the glycerol backbone. Next, magnesium-dependent phosphatidate phosphatase catalyzes the conversion of phosphatidic acid into diacylglycerol. Last, the enzyme diacylglycerol O-acyltransferase synthesizes triacylglycerol from diacylglycerol and a fatty acyl-CoA.

Reactions:
1. NADH + Dihydroxyacetone phosphate + Hydrogen Ion => NAD + Glycerol 3-phosphate; catalysed by Glycerol-3-phosphate dehydrogenase [NAD(+)], cytoplasmic (GPD1)
2. Isoheneicosanoyl-CoA + Glycerol 3-phosphate => Coenzyme A + LPA(i-21:0/0:0); catalysed by Dihydroxyacetone phosphate acyltransferase (GNPAT)
3. Transport: LPA(i-21:0/0:0) [Mitochondrial Outer Membrane] => LPA(i-21:0/0:0) [Endoplasmic Reticulum Membrane]
4. Isoheneicosanoyl-CoA + LPA(i-21:0/0:0) => Coenzyme A + PA(i-21:0/i-21:0); catalysed by 1-acyl-sn-glycerol-3-phosphate acyltransferase alpha (AGPAT1)
5. Water + PA(i-21:0/i-21:0) => DG(i-21:0/i-21:0/0:0) + Phosphate; catalysed by Lipin 1 (LPIN1)
6. Anteisopentadecanoyl-CoA + DG(i-21:0/i-21:0/0:0) => Coenzyme A + TG(i-21:0/i-21:0/a-15:0); catalysed by Diacylglycerol O-acyltransferase 1 (DGAT1)

Linked pathways:
Glycolysis via Dihydroxyacetone phosphate

Proteins:
Glycerol-3-phosphate dehydrogenase [NAD(+)], cytoplasmic (GPD1, Q5EA88); Dihydroxyacetone phosphate acyltransferase (GNPAT, A4IF87); Lipin 1 (LPIN1, E1BPE8); Diacylglycerol O-acyltransferase 1 (DGAT1, Q8MK44); 1-acyl-sn-glycerol-3-phosphate acyltransferase alpha (AGPAT1, Q95JH2)

Metabolites:
Anteisopentadecanoyl-CoA; Coenzyme A; DG(i-21:0/i-21:0/0:0); Dihydroxyacetone phosphate; Glycerol 3-phosphate; Hydrogen Ion; Isoheneicosanoyl-CoA; LPA(i-21:0/0:0); NAD; NADH; PA(i-21:0/i-21:0); Phosphate; TG(i-21:0/i-21:0/a-15:0); Water

Pathway: De Novo Triacylglycerol Biosynthesis TG(i-21:0/i-21:0/a-15:0) (SMP0111471, PW112514)